Carbohydrate Metabolism in an organism or community that the file does not name
Subsystem of NL_bin_36_pep (JianfengLiu1/Biohydrogen_GEMs_iMeta), a genome-scale metabolic model of an organism or community that the file does not name. It holds 4 reactions and 2 genes.
The model file names no subsystems; reactions are grouped by the subsystem or pathway that their identifiers have in BiGG, VMH, KEGG or MetaCyc, so a group may be only a fragment of its pathway.

1. Acetate CoA ligase AMP-forming (ACOAM)
   Acetate + ATP -> Acetyl adenylate + Diphosphate  (cytosol)
   Genes: NL_bin_36_GM000355

2. Acetyl adenylate CoA ligase AMP-forming (AACLAM)
   Acetyl adenylate + CoA <-> Acetyl-CoA + AMP  (cytosol)
   Genes: NL_bin_36_GM000355

3. D-Ribitol-5-phosphate NAD 2-oxidoreductase (DR1ORx)
   D-ribitol 5-phosphate + NAD+ <-> H+ + NADH + D-Ribulose 5-phosphate  (cytosol)
   Genes: NL_bin_36_GM000663

4. D-Ribitol-5-phosphate NADP 2-oxidoreductase (DR1ORy)
   H+ + NADPH + D-Ribulose 5-phosphate -> D-ribitol 5-phosphate + NADP+  (cytosol)
   Genes: NL_bin_36_GM000663